One subsystem of Lactobacillus aviarius strain UMNLAv76 (Tjmoutinho/Lactobacillus), a genome-scale metabolic model of Ligilactobacillus aviarius: 7 reactions and 4 genes.
The model file names no subsystems; reactions are grouped by the subsystem or pathway that their identifiers have in BiGG, VMH, KEGG or MetaCyc, so a group may be only a fragment of its pathway.

1. UDP-N-acetylmuramoyl-L-alanyl-D-glutamate:L-lysine gamma-ligase (ADP-forming), EC 6.3.2.7
   ATP + L-Lysine + UDP-N-acetylmuramoyl-L-alanyl-D-glutamate ⇌ ADP + Phosphate + H+ + UDP-N-acetylmuramoyl-L-alanyl-D-glutamyl-L-lysine  (cytosol)
   Genes: 1606__SBML_DOTASBML_DOT__peg_._359

2. Undecaprenyl-diphosphate phosphohydrolase, EC 3.6.1.27
   H2O + Bactoprenyl diphosphate → Phosphate + 2 H+ + Undecaprenylphosphate  (cytosol)

3. UDPMurAc(oyl-L-Ala-D-gamma-Glu-L-Lys-D-Ala-D-Ala):undecaprenyl-phosphate phospho-N-acetylmuramoyl-pentapeptide-transferase, EC 2.7.8.13
   Undecaprenylphosphate + UDPMurAc(oyl-L-Ala-D-gamma-Glu-L-Lys-D-Ala-D-Ala) ⇌ UMP + MurAc(oyl-L-Ala-D-gamma-Glu-L-Lys-D-Ala-D-Ala)-diphospho- undecaprenol  (cytosol)
   Genes: 1606__SBML_DOTASBML_DOT__peg_._46

4. UDP-N-acetylmuramoyl-L-alanyl-gamma-D-glutamyl-meso-2,6-diaminopimeloyl-D-alanyl-D-alanine:undecaprenyl-phosphate phospho-N-acetylmuramoyl-pentapeptide-transferase, EC 2.7.8.13
   Undecaprenylphosphate + UDP-N-acetylmuramoyl-L-alanyl-D-glutamyl-6-carboxy-L-lysyl-D-alanyl- D-alanine ⇌ UMP + Undecaprenyl-diphospho-N-acetylmuramoyl-L-alanyl-D-glutamyl-meso-2-6-diaminopimeloyl-D-alanyl-D-alanine  (cytosol)
   Genes: 1606__SBML_DOTASBML_DOT__peg_._46

5. UDP-N-acetyl-D-glucosamine:undecaprenyl-diphospho-N-acetylmuramoyl-L-alanyl-gamma-D-glutamyl-meso-2,6-diaminopimeloyl-D-alanyl-D-alanine 4-beta-N-acetylglucosaminlytransferase, EC 2.4.1.227
   UDP-N-acetylglucosamine + Undecaprenyl-diphospho-N-acetylmuramoyl-L-alanyl-D-glutamyl-meso-2-6-diaminopimeloyl-D-alanyl-D-alanine ⇌ UDP + Undecaprenyl-diphospho-N-acetylmuramoyl--N-acetylglucosamine-L-ala-D-glu-meso-2-6-diaminopimeloyl-D-ala-D-ala  (cytosol)
   Genes: 1606__SBML_DOTASBML_DOT__peg_._48

6. UDP-N-acetyl-D-glucosamine:N-acetyl-alpha-D-muramyl(oyl-L-Ala-gamma-D-Glu-L-Lys-D-Ala-D-Ala)-diphosphoundecaprenol 4-beta-N-acetylglucosaminlytransferase, EC 2.4.1.227
   UDP-N-acetylglucosamine + MurAc(oyl-L-Ala-D-gamma-Glu-L-Lys-D-Ala-D-Ala)-diphospho- undecaprenol ⇌ UDP + Undecaprenyl-diphospho-N-acetylmuramoyl-(N-acetylglucosamine)-L-alanyl-gamma-D-glutamyl-L-lysyl-D-alanyl-D-alanine  (cytosol)
   Genes: 1606__SBML_DOTASBML_DOT__peg_._48

7. Undecaprenyl-diphospho-N-acetylmuramoyl-(N-acetylglucosamine)-L-alanyl-gamma-D-glutamyl-L-lysyl-D-alanyl-D-alanine:ammonia ligase (ADP-forming), EC 6.3.5.-
   ATP + NH3 + Undecaprenyl-diphospho-N-acetylmuramoyl-(N-acetylglucosamine)-L-alanyl-gamma-D-glutamyl-L-lysyl-D-alanyl-D-alanine → ADP + Phosphate + H+ + Undecaprenyl-diphospho-N-acetylmuramoyl-(N-acetylglucosamine)-L-alanyl-D-isoglutaminyl-L-lysyl-D-alanyl-D-alanine  (cytosol)
   Genes: 1606__SBML_DOTASBML_DOT__peg_._606

Subsystem: Peptidoglycan biosynthesis